Inositol phosphate metabolism - Burkholderia sp. MS455
KEGG pathway buv00562
Organism: Burkholderia sp. MS455 (Prokaryotes > Bacteria > Betaproteobacteria > Burkholderia)
Genes are placed on KEGG's reference pathway by orthology. The organism may not use every step.
Only part of this genome's gene assignments is listed here.
Class: Metabolism > Carbohydrate metabolism

[Reactions]
- 1-Phosphatidyl-D-myo-inositol => Inositol 1-phosphate. 1-Phosphatidyl-D-myo-inositol + H2O <=> Inositol 1-phosphate + 1,2-Diacyl-sn-glycerol (R03332, EC 3.1.4.3). Catalysed by phospholipase C: FPJ27_19150.
- 2-Deoxy-5-keto-D-gluconic acid => 2-Deoxy-5-keto-D-gluconic acid 6-phosphate. 2-Deoxy-5-keto-D-gluconic acid + ATP <=> 2-Deoxy-5-keto-D-gluconic acid 6-phosphate + ADP (R05661, EC 2.7.1.92). Catalysed by 5-dehydro-2-deoxygluconokinase: iolC (FPJ27_26915).
- 3-Oxopropanoate => Acetyl-CoA. 3-Oxopropanoate + CoA + NAD+ <=> Acetyl-CoA + CO2 + NADH + H+ (R00705, EC 1.2.1.18, 1.2.1.27). Catalysed by malonate-semialdehyde dehydrogenase (acetylating) / methylmalonate-semialdehyde dehydrogenase: FPJ27_10980.
- 3-Oxopropanoate => Acetyl-CoA. 3-Oxopropanoate + CoA + NADP+ <=> Acetyl-CoA + CO2 + NADPH + H+ (R00706, EC 1.2.1.18). Catalysed by malonate-semialdehyde dehydrogenase (acetylating) / methylmalonate-semialdehyde dehydrogenase: FPJ27_10980.
